Path2Models BMID000000141106: Riboflavin metabolism
Organism: Shewanella woodyi (strain ATCC 51908 / MS32)
13 reactions and 27 genes.
The model assigns no subsystems; reactions are grouped by the KEGG pathway of their KEGG reaction, so a group may be only a fragment of its pathway. Arrows are two-way because the pipeline did not curate directions.

1. ATP:FMN adenylyltransferase (MNXR55426_i), EC 2.7.7.2
   H(+) + ATP + flavin mononucleotide <-> diphosphate(3-) + FAD  (intracellular)
   Genes: Swoo_1290 or MetaCyc_GI2C_1308_MONOMER

2. GTP 7,8-8,9-dihydrolase (diphosphate-forming) (MNXR2835_i), EC 3.5.4.25
   3 H2O + GTP <-> 2 H(+) + diphosphate(3-) + formate + 2,5-diamino-4-hydroxy-6-(5-phosphonatoribosylamino)pyrimidine(3-)  (intracellular)
   Genes: Swoo_1384 or Swoo_3046 or MetaCyc_GI2C_3144_MONOMER

3. 2,5-Diamino-6-hydroxy-4-(5-phosphoribosylamino)-pyrimidine 2-aminohydrolase (MNXR1583_i), EC 3.5.4.26
   H(+) + H2O + 2,5-diamino-4-hydroxy-6-(5-phosphonatoribosylamino)pyrimidine(3-) <-> NH4(+) + 5-amino-6-(5-phospho-D-ribosylamino)uracil  (intracellular)
   Genes: Swoo_1382 or MetaCyc_GI2C_1405_MONOMER

4. 5-amino-6-(5-phosphoribitylamino)uracil:NADP+ 1'-oxidoreductase (MNXR745_i), EC 1.1.1.193
   H(+) + 5-amino-6-(5-phospho-D-ribosylamino)uracil + NADPH <-> 5-amino-6-(5-phospho-D-ribitylamino)uracil + NADP(+)  (intracellular)
   Genes: Swoo_1382 or MetaCyc_GI2C_1405_MONOMER

5. R07280 (MNXR4352_i), EC 3.1.3.-
   5-amino-6-(D-ribitylamino)uracil + phosphate <-> 5-amino-6-(5-phospho-D-ribitylamino)uracil + H2O  (intracellular)

6. FMNH2:NADP+ oxidoreductase (MNXR55424_i), EC 1.5.1.-, 1.5.1.29, 1.5.1.38, 1.5.1.39
   2 H(+) + flavin mononucleotide + NADPH <-> FMNH2 + NADP(+)  (intracellular)
   Genes: Swoo_4445 or MetaCyc_GI2C_3755_MONOMER or MetaCyc_GI2C_4585_MONOMER or MetaCyc_GI2C_1064_MONOMER or MetaCyc_GI2C_3886_MONOMER

7. R09083 (MNXR18583_i), EC 1.14.99.40
   5,6-dimethylbenzimidazole + H2O + D-erythrose 4-phosphate(2-) <-> FMNH2 + dioxygen  (intracellular)
   Genes: Swoo_1863

8. FMNH2:NAD+ oxidoreductase (MNXR55427_i), EC 1.5.1.-, 1.5.1.29, 1.5.1.39, 1.5.1.41, 1.5.1.42
   2 H(+) + NADH(2-) + flavin mononucleotide <-> FMNH2 + NAD(+)  (intracellular)
   Genes: Swoo_4445 or MetaCyc_GI2C_119_MONOMER or MetaCyc_GI2C_610_MONOMER or MetaCyc_GI2C_2354_MONOMER or MetaCyc_GI2C_3041_MONOMER or MetaCyc_GI2C_4189_MONOMER

9. D-ribulose 5-phosphate formate-lyase (L-3,4-dihydroxybutan-2-one 4-phosphate-forming) (MNXR55201_i), EC 4.1.99.12
   H(+) + 1-deoxy-L-glycero-tetrulose 4-phosphate + formate <-> D-ribulose 5-phosphate(2-)  (intracellular)
   Genes: Swoo_1384 or Swoo_4764 or MetaCyc_GI2C_1407_MONOMER or MetaCyc_GI2C_4925_MONOMER

10. ATP:riboflavin 5'-phosphotransferase (MNXR55877_i), EC 2.7.1.26
   H(+) + flavin mononucleotide + ADP <-> riboflavin + ATP  (intracellular)
   Genes: Swoo_1290 or MetaCyc_GI2C_1308_MONOMER

11. 6,7-Dimethyl-8-(1-D-ribityl)lumazine:6,7-dimethyl-8-(1-D-ribityl)lumazine 2,3-butanediyltransferase (MNXR4584_i), EC 2.5.1.9
   H(+) + riboflavin + 5-amino-6-(D-ribitylamino)uracil <-> H(+) + 2 6,7-dimethyl-8-(1-D-ribityl)lumazine  (intracellular)
   Genes: Swoo_1383 or Swoo_2495 or MetaCyc_GI2C_1406_MONOMER or MetaCyc_GI2C_2562_MONOMER or MetaCyc_GI2C_1408_MONOMER

12. 5-amino-6-(D-ribitylamino)uracil butanedionetransferase (MNXR55878_i), EC 2.5.1.78, 2.5.1.9
   H(+) + 6,7-dimethyl-8-(1-D-ribityl)lumazine + 2 H2O + phosphate <-> H(+) + 1-deoxy-L-glycero-tetrulose 4-phosphate + 5-amino-6-(D-ribitylamino)uracil  (intracellular)
   Genes: Swoo_1385 or MetaCyc_GI2C_1408_MONOMER

13. CTP:riboflavin 5'-phosphotransferase (MNXR57281_i), EC 2.7.1.161
   H(+) + CDP + flavin mononucleotide <-> riboflavin + CTP(3-)  (intracellular)
   Genes: Swoo_1290